Metabolic pathways - Zonotrichia leucophrys gambelii (white-crowned sparrow) (part 3 of 12)
KEGG pathway zle01100
Organism: Zonotrichia leucophrys gambelii (white-crowned sparrow) (Eukaryotes > Animals > Birds > Passeriformes)
Projected from a reference pathway through KEGG orthologs, so not all of it need apply to this organism.
Only part of this genome's gene assignments is listed here.

Gluconeogenesis, oxaloacetate => fructose-6P (module M00003, complete in this genome):
Step 2: Phosphoenolpyruvate <=> 2-Phospho-D-glycerate. Reaction R00658 (ENO2, ENO1, ENO4), as in step 9 of module M00001.
Step 3: 2-Phospho-D-glycerate <=> 3-Phospho-D-glycerate. Reaction R01518 (PGAM1, BPGM), as in step 8 of module M00001.
Step 4: 3-Phospho-D-glycerate <=> 3-Phospho-D-glyceroyl phosphate. Reaction R01512 (PGK1), as in step 7 of module M00001.
Step 5: 3-Phospho-D-glyceroyl phosphate <=> D-Glyceraldehyde 3-phosphate. Reaction R01061 (GAPDH), as in step 6 of module M00001.
Step 6: D-Glyceraldehyde 3-phosphate <=> Glycerone phosphate. Reaction R01015 (TPI1), as in step 5 of module M00001.
Step 7: Glycerone phosphate + D-Glyceraldehyde 3-phosphate <=> D-Fructose 1,6-bisphosphate. Reaction R01068 (ALDOC, 135459405, 135461163), as in step 4 of module M00001.
Step 8: D-Fructose 1,6-bisphosphate <=> D-Fructose 6-phosphate. Reaction R00762.

Glucuronate pathway (uronate pathway) (module M00014, complete in this genome):
Step 1: UDP-glucose <=> UDP-glucuronate. UDP-glucose + H2O + 2 NAD+ <=> UDP-glucuronate + 2 NADH + 2 H+ (R00286, EC 1.1.1.22). Catalysed by UDPglucose 6-dehydrogenase: UGDH (135446483).
Step 2: UDP-glucuronate <=> beta-D-Glucuronoside. UDP-glucuronate + ROH <=> UDP + beta-D-Glucuronoside (R01383, EC 2.4.1.17). Catalysed by glucuronosyltransferase: 135450575, 135450658, 135450660, 135450661, 135450670, 135450675.
Step 3: beta-D-Glucuronoside <=> D-Glucuronate. H2O + beta-D-Glucuronoside <=> D-Glucuronate + Alcohol (R01478, EC 3.2.1.31). Catalysed by beta-glucuronidase: GUSB (135455657); klotho: KL (135449370).
Step 4: D-Glucuronate <=> L-Gulonate. L-Gulonate + NADP+ <=> D-Glucuronate + NADPH + H+ (R01481, EC 1.1.1.2). Catalysed by alcohol dehydrogenase (NADP+): AKR1A1 (135450999).
Step 5: L-Gulonate <=> 3-Dehydro-L-gulonate. L-Gulonate + NAD+ <=> 3-Dehydro-L-gulonate + NADH + H+ (R02640, EC 1.1.1.45). Catalysed by L-gulonate 3-dehydrogenase: CRYL1 (135450042).
Step 6: 3-Dehydro-L-gulonate <=> L-Xylulose. Reaction R01905.
Step 7: L-Xylulose <=> Xylitol. Xylitol + NADP+ <=> L-Xylulose + NADPH + H+ (R01904, EC 1.1.1.10). Catalysed by L-xylulose reductase: DCXR (135455355).
Step 8: Xylitol <=> D-Xylulose. Xylitol + NAD+ <=> D-Xylulose + NADH + H+ (R01896, EC 1.1.1.14). Catalysed by L-iditol 2-dehydrogenase: SORD (135452060).
Step 9: D-Xylulose <=> D-Xylulose 5-phosphate. ATP + D-Xylulose <=> ADP + D-Xylulose 5-phosphate (R01639, EC 2.7.1.17). Catalysed by xylulokinase: XYLB (135443561).

Heparan sulfate degradation (module M00078, complete in this genome):
Step 1: Heparan sulfate <=> (GlcA)2 (GlcN)1 (GlcNAc)1 (LIdoA)1 (S)4. Heparan sulfate + H2O <=> Heparan sulfate + G13034 (R07811, EC 3.2.1.166, 3.2.1.-). Catalysed by heparanase: HPSE (135446847); heparanase 2: HPSE2 (135449414).
Step 2: (GlcA)2 (GlcN)1 (GlcNAc)1 (LIdoA)1 (S)4 <=> (GlcA)2 (GlcN)1 (GlcNAc)1 (LIdoA)1 (S)3. G13034 + H2O <=> G13035 + Sulfate (R07812, EC 3.1.6.13). Catalysed by iduronate 2-sulfatase: IDS (135447727).
Step 3: (GlcA)2 (GlcN)1 (GlcNAc)1 (LIdoA)1 (S)3 <=> (GlcA)2 (GlcN)1 (GlcNAc)1 (S)3. G13035 + H2O <=> G13036 + L-Iduronic acid (R07813, EC 3.2.1.76). Catalysed by L-iduronidase: IDUA (135459989).
Step 4: (GlcA)2 (GlcN)1 (GlcNAc)1 (S)3 <=> (GlcA)2 (GlcN)1 (GlcNAc)1 (S)2. G13036 + H2O <=> G13037 + Sulfate (R07814, EC 3.10.1.1). Catalysed by N-sulfoglucosamine sulfohydrolase: SGSH (135455497).
Step 5: (GlcA)2 (GlcN)1 (GlcNAc)1 (S)2 <=> (GlcA)2 (GlcNAc)2 (S)2. Acetyl-CoA + G13037 <=> CoA + G13038 (R07815, EC 2.3.1.78). Catalysed by heparan-alpha-glucosaminide N-acetyltransferase: HGSNAT (135446743).
Step 6: (GlcA)2 (GlcNAc)2 (S)2 <=> (GlcA)2 (GlcNAc)1 (S)2. G13038 + H2O <=> G13039 + N-Acetyl-D-glucosamine (R07816, EC 3.2.1.50). Catalysed by alpha-N-acetylglucosaminidase: NAGLU (135458316).
Step 7: (GlcA)2 (GlcNAc)1 (S)2 <=> (GlcA)2 (GlcNAc)1 (S)1. Reaction R07817.
Step 8: (GlcA)2 (GlcNAc)1 (S)1 <=> (GlcA)1 (GlcNAc)1 (S)1. G13040 + H2O <=> G09660 + D-Glucuronate (R07818, EC 3.2.1.31). Catalysed by beta-glucuronidase: GUSB.
Step 9: (GlcA)1 (GlcNAc)1 (S)1 <=> (GlcA)1 (GlcNAc)1. G09660 + H2O <=> G02632 + Sulfate (R07819, EC 3.1.6.14). Catalysed by N-acetylglucosamine-6-sulfatase: GNS (135442264).

beta-Oxidation, peroxisome, VLCFA (module M00861, complete in this genome):
Step 1: (6Z,9Z,12Z,15Z,18Z,21Z)-Tetracosahexaenoyl-CoA => (2E,6Z,9Z,12Z,15Z,18Z,21Z)-Tetracosaheptaenoyl-CoA. (6Z,9Z,12Z,15Z,18Z,21Z)-Tetracosahexaenoyl-CoA + Oxygen <=> (2E,6Z,9Z,12Z,15Z,18Z,21Z)-Tetracosaheptaenoyl-CoA + Hydrogen peroxide (R07934, EC 1.3.3.6). Catalysed by acyl-CoA oxidase: ACOX3, ACOX1.
Step 2: (2E,6Z,9Z,12Z,15Z,18Z,21Z)-Tetracosaheptaenoyl-CoA => (3R,6Z,9Z,12Z,15Z,18Z,21Z)-3-Hydroxytetracosahexaenoyl-CoA. (3R,6Z,9Z,12Z,15Z,18Z,21Z)-3-Hydroxytetracosahexaenoyl-CoA <=> (2E,6Z,9Z,12Z,15Z,18Z,21Z)-Tetracosaheptaenoyl-CoA + H2O (R07935, EC 4.2.1.119). Catalysed by (3R)-3-hydroxyacyl-CoA dehydrogenase / 3a,7a,12a-trihydroxy-5b-cholest-24-enoyl-CoA hydratase / enoyl-CoA hydratase 2: HSD17B4 (135459372).
Step 3: (3R,6Z,9Z,12Z,15Z,18Z,21Z)-3-Hydroxytetracosahexaenoyl-CoA => (6Z,9Z,12Z,15Z,18Z,21Z)-3-Oxotetracosahexaenoyl-CoA. (3R,6Z,9Z,12Z,15Z,18Z,21Z)-3-Hydroxytetracosahexaenoyl-CoA + NAD+ <=> (6Z,9Z,12Z,15Z,18Z,21Z)-3-Oxotetracosahexaenoyl-CoA + NADH + H+ (R07936, EC 1.1.1.-). Catalysed by (3R)-3-hydroxyacyl-CoA dehydrogenase / 3a,7a,12a-trihydroxy-5b-cholest-24-enoyl-CoA hydratase / enoyl-CoA hydratase 2: HSD17B4.
Step 4: (6Z,9Z,12Z,15Z,18Z,21Z)-3-Oxotetracosahexaenoyl-CoA => (4Z,7Z,10Z,13Z,16Z,19Z)-Docosahexaenoyl-CoA. (4Z,7Z,10Z,13Z,16Z,19Z)-Docosahexaenoyl-CoA + Acetyl-CoA <=> CoA + (6Z,9Z,12Z,15Z,18Z,21Z)-3-Oxotetracosahexaenoyl-CoA (R07937, EC 2.3.1.16, 2.3.1.176). Catalysed by acetyl-CoA acyltransferase 1: ACAA1; sterol carrier protein 2: SCP2 (135451084).
Step 5: New starting compound: (6Z,9Z,12Z,15Z,18Z)-Tetracosapentaenoyl-CoA => (2E,6Z,9Z,12Z,15Z,18Z)-Tetracosahexaenoyl-CoA. (6Z,9Z,12Z,15Z,18Z)-Tetracosapentaenoyl-CoA + Oxygen <=> (2E,6Z,9Z,12Z,15Z,18Z)-Tetracosahexaenoyl-CoA + Hydrogen peroxide (R07950, EC 1.3.3.6). Catalysed by acyl-CoA oxidase: ACOX3, ACOX1.
Step 6: (2E,6Z,9Z,12Z,15Z,18Z)-Tetracosahexaenoyl-CoA => (3R,6Z,9Z,12Z,15Z,18Z)-3-Hydroxytetracosapentaenoyl-CoA. (3R,6Z,9Z,12Z,15Z,18Z)-3-Hydroxytetracosapentaenoyl-CoA <=> (2E,6Z,9Z,12Z,15Z,18Z)-Tetracosahexaenoyl-CoA + H2O (R07951, EC 4.2.1.119). Catalysed by (3R)-3-hydroxyacyl-CoA dehydrogenase / 3a,7a,12a-trihydroxy-5b-cholest-24-enoyl-CoA hydratase / enoyl-CoA hydratase 2: HSD17B4.
Step 7: (3R,6Z,9Z,12Z,15Z,18Z)-3-Hydroxytetracosapentaenoyl-CoA => (6Z,9Z,12Z,15Z,18Z)-3-Oxotetracosapentaenoyl-CoA. (3R,6Z,9Z,12Z,15Z,18Z)-3-Hydroxytetracosapentaenoyl-CoA + NAD+ <=> (6Z,9Z,12Z,15Z,18Z)-3-Oxotetracosapentaenoyl-CoA + NADH + H+ (R07952, EC 1.1.1.-). Catalysed by (3R)-3-hydroxyacyl-CoA dehydrogenase / 3a,7a,12a-trihydroxy-5b-cholest-24-enoyl-CoA hydratase / enoyl-CoA hydratase 2: HSD17B4.
Step 8: (6Z,9Z,12Z,15Z,18Z)-3-Oxotetracosapentaenoyl-CoA => (4Z,7Z,10Z,13Z,16Z)-Docosapentaenoyl-CoA. (4Z,7Z,10Z,13Z,16Z)-Docosapentaenoyl-CoA + Acetyl-CoA <=> CoA + (6Z,9Z,12Z,15Z,18Z)-3-Oxotetracosapentaenoyl-CoA (R07953, EC 2.3.1.16, 2.3.1.176). Catalysed by acetyl-CoA acyltransferase 1: ACAA1; sterol carrier protein 2: SCP2.

Heme biosynthesis, animals and fungi, glycine => heme (module M00868, complete in this genome):
Step 1: Glycine <=> 5-Aminolevulinate. Succinyl-CoA + Glycine <=> 5-Aminolevulinate + CoA + CO2 (R00830, EC 2.3.1.37). Catalysed by 5-aminolevulinate synthase: ALAS1 (135453281), 135460809.
Step 2: 5-Aminolevulinate <=> Porphobilinogen. 2 5-Aminolevulinate <=> Porphobilinogen + 2 H2O (R00036, EC 4.2.1.24). Catalysed by porphobilinogen synthase: ALAD (135454971).
Step 3: Porphobilinogen <=> Hydroxymethylbilane. 4 Porphobilinogen + H2O <=> Hydroxymethylbilane + 4 Ammonia (R00084, EC 2.5.1.61). Catalysed by hydroxymethylbilane synthase: HMBS (135457547).
Step 4: Hydroxymethylbilane <=> Uroporphyrinogen III. Hydroxymethylbilane <=> Uroporphyrinogen III + H2O (R03165, EC 4.2.1.75). Catalysed by uroporphyrinogen-III synthase: UROS (135449366).
Step 5: Uroporphyrinogen III <=> Coproporphyrinogen III. Uroporphyrinogen III <=> Coproporphyrinogen III + 4 CO2 (R03197, EC 4.1.1.37). Catalysed by uroporphyrinogen decarboxylase: UROD (135450830).
Step 6: Coproporphyrinogen III <=> Protoporphyrinogen IX. Coproporphyrinogen III + Oxygen <=> Protoporphyrinogen IX + 2 CO2 + 2 H2O (R03220, EC 1.3.3.3). Catalysed by coproporphyrinogen III oxidase: CPOX (135451832).
Step 7: Protoporphyrinogen IX <=> Protoporphyrin. Protoporphyrinogen IX + 3 Oxygen <=> Protoporphyrin + 3 Hydrogen peroxide (R03222, EC 1.3.3.4). Catalysed by protoporphyrinogen/coproporphyrinogen III oxidase: PPOX (135457765).
Step 8: Protoporphyrin <=> Heme. Protoporphyrin + Fe2+ <=> Heme + 2 H+ (R00310, EC 4.98.1.1). Catalysed by protoporphyrin/coproporphyrin ferrochelatase: FECH (135459490).

beta-Oxidation, peroxisome, tri/dihydroxycholestanoyl-CoA => choloyl/chenodeoxycholoyl-CoA (module M00862, complete in this genome):
Step 1: (25S)-3alpha,7alpha,12alpha-Trihydroxy-5beta-cholestan-26-oyl-CoA <=> (24E)-3alpha,7alpha,12alpha-Trihydroxy-5beta-cholest-24-enoyl-CoA. (25S)-3alpha,7alpha,12alpha-Trihydroxy-5beta-cholestan-26-oyl-CoA + Acceptor <=> (24E)-3alpha,7alpha,12alpha-Trihydroxy-5beta-cholest-24-enoyl-CoA + Reduced acceptor (R08735, EC 1.17.99.3). Catalysed by 3alpha,7alpha,12alpha-trihydroxy-5beta-cholestanoyl-CoA 24-hydroxylase: ACOX2 (135453279).
Step 2: (24E)-3alpha,7alpha,12alpha-Trihydroxy-5beta-cholest-24-enoyl-CoA <=> (24R,25R)-3alpha,7alpha,12alpha,24-Tetrahydroxy-5beta-cholestanoyl-CoA. (24R,25R)-3alpha,7alpha,12alpha,24-Tetrahydroxy-5beta-cholestanoyl-CoA <=> (24E)-3alpha,7alpha,12alpha-Trihydroxy-5beta-cholest-24-enoyl-CoA + H2O (R04813, EC 4.2.1.107). Catalysed by (3R)-3-hydroxyacyl-CoA dehydrogenase / 3a,7a,12a-trihydroxy-5b-cholest-24-enoyl-CoA hydratase / enoyl-CoA hydratase 2: HSD17B4.
Step 3: (24R,25R)-3alpha,7alpha,12alpha,24-Tetrahydroxy-5beta-cholestanoyl-CoA <=> 3alpha,7alpha,12alpha-Trihydroxy-5beta-24-oxocholestanoyl-CoA. (24R,25R)-3alpha,7alpha,12alpha,24-Tetrahydroxy-5beta-cholestanoyl-CoA + NAD+ <=> 3alpha,7alpha,12alpha-Trihydroxy-5beta-24-oxocholestanoyl-CoA + NADH + H+ (R04812, EC 1.1.1.-). Catalysed by (3R)-3-hydroxyacyl-CoA dehydrogenase / 3a,7a,12a-trihydroxy-5b-cholest-24-enoyl-CoA hydratase / enoyl-CoA hydratase 2: HSD17B4.
Step 4: 3alpha,7alpha,12alpha-Trihydroxy-5beta-24-oxocholestanoyl-CoA <=> Choloyl-CoA. Propanoyl-CoA + Choloyl-CoA <=> CoA + 3alpha,7alpha,12alpha-Trihydroxy-5beta-24-oxocholestanoyl-CoA (R03719, EC 2.3.1.176). Catalysed by sterol carrier protein 2: SCP2.
Step 5: New starting compound: (25S)-3alpha,7alpha-Dihydroxy-5beta-cholestanoyl-CoA <=> (24E)-3alpha,7alpha-Dihydroxy-5beta-cholest-24-enoyl-CoA. (25S)-3alpha,7alpha-Dihydroxy-5beta-cholestanoyl-CoA + Acceptor <=> (24E)-3alpha,7alpha-Dihydroxy-5beta-cholest-24-enoyl-CoA + Reduced acceptor (R08740, EC 1.17.99.3). Catalysed by 3alpha,7alpha,12alpha-trihydroxy-5beta-cholestanoyl-CoA 24-hydroxylase: ACOX2.
Step 6: (24E)-3alpha,7alpha-Dihydroxy-5beta-cholest-24-enoyl-CoA <=> (24R,25R)-3alpha,7alpha,24-Trihydroxy-5beta-cholestanoyl-CoA. (24E)-3alpha,7alpha-Dihydroxy-5beta-cholest-24-enoyl-CoA + H2O <=> (24R,25R)-3alpha,7alpha,24-Trihydroxy-5beta-cholestanoyl-CoA (R04809, EC 4.2.1.107). Catalysed by (3R)-3-hydroxyacyl-CoA dehydrogenase / 3a,7a,12a-trihydroxy-5b-cholest-24-enoyl-CoA hydratase / enoyl-CoA hydratase 2: HSD17B4.
Step 7: (24R,25R)-3alpha,7alpha,24-Trihydroxy-5beta-cholestanoyl-CoA <=> 3alpha,7alpha-Dihydroxy-5beta-24-oxocholestanoyl-CoA. (24R,25R)-3alpha,7alpha,24-Trihydroxy-5beta-cholestanoyl-CoA + NAD+ <=> 3alpha,7alpha-Dihydroxy-5beta-24-oxocholestanoyl-CoA + NADH + H+ (R04810, EC 1.1.1.-). Catalysed by (3R)-3-hydroxyacyl-CoA dehydrogenase / 3a,7a,12a-trihydroxy-5b-cholest-24-enoyl-CoA hydratase / enoyl-CoA hydratase 2: HSD17B4.
Step 8: 3alpha,7alpha-Dihydroxy-5beta-24-oxocholestanoyl-CoA <=> Chenodeoxycholoyl-CoA. Propanoyl-CoA + Chenodeoxycholoyl-CoA <=> CoA + 3alpha,7alpha-Dihydroxy-5beta-24-oxocholestanoyl-CoA (R04811, EC 2.3.1.176). Catalysed by sterol carrier protein 2: SCP2.

Ubiquinone biosynthesis, eukaryotes, 4-hydroxybenzoate + polyprenyl-PP => ubiquinone (module M00128, complete in this genome):
Step 1: 4-Hydroxybenzoate + all-trans-Polyprenyl diphosphate <=> 4-Hydroxy-3-polyprenylbenzoate. all-trans-Polyprenyl diphosphate + 4-Hydroxybenzoate <=> 4-Hydroxy-3-polyprenylbenzoate + Diphosphate (R05000, EC 2.5.1.39). Catalysed by 4-hydroxybenzoate polyprenyltransferase: COQ2 (135446851).
Step 2: 4-Hydroxy-3-polyprenylbenzoate <=> 3,4-Dihydroxy-5-polyprenylbenzoate. 4-Hydroxy-3-polyprenylbenzoate + 2 Reduced [2Fe-2S] ferredoxin + Oxygen + 2 H+ <=> 3,4-Dihydroxy-5-polyprenylbenzoate + 2 Oxidized [2Fe-2S] ferredoxin + H2O (R08770, EC 1.14.15.45). Catalysed by 4-hydroxy-3-polyprenylbenzoate 5-hydroxylase / 2-methoxy-6-polyprenylphenol 4-hydroxylase: COQ6 (135448025).
Step 3: 3,4-Dihydroxy-5-polyprenylbenzoate <=> 3-Methoxy-4-hydroxy-5-polyprenylbenzoate. 3,4-Dihydroxy-5-polyprenylbenzoate + S-Adenosyl-L-methionine <=> 3-Methoxy-4-hydroxy-5-polyprenylbenzoate + S-Adenosyl-L-homocysteine (R08771, EC 2.1.1.114). Catalysed by polyprenyldihydroxybenzoate methyltransferase / 3-demethylubiquinol 3-O-methyltransferase: COQ3 (135445193).
Step 4: 3-Methoxy-4-hydroxy-5-polyprenylbenzoate <=> 2-Polyprenyl-6-methoxyphenol. 3-Methoxy-4-hydroxy-5-polyprenylbenzoate <=> 2-Polyprenyl-6-methoxyphenol + CO2 (R08772, EC 4.1.1.130). Catalysed by 4-hydroxy-3-methoxy-5-polyprenylbenzoate decarboxylase: COQ4 (135455144).
Step 5: 2-Polyprenyl-6-methoxyphenol <=> 2-Methoxy-6-all-trans-polyprenyl-1,4-benzoquinol. 2-Polyprenyl-6-methoxyphenol + 2 Reduced [2Fe-2S] ferredoxin + Oxygen + 2 H+ <=> 2-Methoxy-6-all-trans-polyprenyl-1,4-benzoquinol + 2 Oxidized [2Fe-2S] ferredoxin + H2O (R13426, EC 1.14.15.46). Catalysed by 4-hydroxy-3-polyprenylbenzoate 5-hydroxylase / 2-methoxy-6-polyprenylphenol 4-hydroxylase: COQ6.
Step 6: 2-Methoxy-6-all-trans-polyprenyl-1,4-benzoquinol <=> 5-Methoxy-2-methyl-3-(all-trans-polyprenyl)benzene-1,4-diol. S-Adenosyl-L-methionine + 2-Methoxy-6-all-trans-polyprenyl-1,4-benzoquinol <=> S-Adenosyl-L-homocysteine + 5-Methoxy-2-methyl-3-(all-trans-polyprenyl)benzene-1,4-diol (R09737, EC 2.1.1.201). Catalysed by 2-methoxy-6-polyprenyl-1,4-benzoquinol methylase: COQ5 (135454650).
Step 7: 5-Methoxy-2-methyl-3-(all-trans-polyprenyl)benzene-1,4-diol => 2-Polyprenyl-3-methyl-6-methoxy-1,4-benzoquinone. Reaction R13456.
Step 8: 2-Polyprenyl-3-methyl-6-methoxy-1,4-benzoquinone <=> 2-Polyprenyl-3-methyl-5-hydroxy-6-methoxy-1,4-benzoquinone. 2-Polyprenyl-3-methyl-6-methoxy-1,4-benzoquinone + NADH + Oxygen <=> 2-Polyprenyl-3-methyl-5-hydroxy-6-methoxy-1,4-benzoquinone + NAD+ + H2O (R13408, EC 1.14.13.253). Catalysed by 3-demethoxyubiquinone 3-hydroxylase (NADH): COQ7 (135454063).
Step 9: 2-Polyprenyl-3-methyl-5-hydroxy-6-methoxy-1,4-benzoquinone <=> Ubiquinone. 2-Polyprenyl-3-methyl-5-hydroxy-6-methoxy-1,4-benzoquinone + S-Adenosyl-L-methionine <=> Ubiquinone + S-Adenosyl-L-homocysteine (R08781, EC 2.1.1.64). Catalysed by polyprenyldihydroxybenzoate methyltransferase / 3-demethylubiquinol 3-O-methyltransferase: COQ3.

Ascorbate biosynthesis, animals, glucose-1P => ascorbate (module M00129, complete in this genome):
Step 1: D-Glucose 1-phosphate <=> UDP-glucose. UTP + D-Glucose 1-phosphate <=> Diphosphate + UDP-glucose (R00289, EC 2.7.7.9). Catalysed by UTP--glucose-1-phosphate uridylyltransferase: UGP2 (135445964).
Step 2: UDP-glucose <=> UDP-glucuronate. Reaction R00286 (UGDH), as in step 1 of module M00014.
Step 3: UDP-glucuronate <=> beta-D-Glucuronoside. Reaction R01383 (135450575, 135450658, 135450660, 135450661, 135450670, 135450675), as in step 2 of module M00014.
Step 4: beta-D-Glucuronoside <=> D-Glucuronate. Reaction R01478 (GUSB, KL), as in step 3 of module M00014.
Step 5: D-Glucuronate <=> L-Gulonate. Reaction R01481 (AKR1A1), as in step 4 of module M00014.
Step 6: L-Gulonate <=> L-Gulono-1,4-lactone. L-Gulono-1,4-lactone + H2O <=> L-Gulonate (R02933, EC 3.1.1.17). Catalysed by gluconolactonase: 135448980.
Step 7: L-Gulono-1,4-lactone => Ascorbate. L-Gulono-1,4-lactone + Oxygen <=> L-xylo-Hexulonolactone + Hydrogen peroxide (R03184, EC 1.1.3.8). Catalysed by L-gulonolactone oxidase: 135441553. Then: Ascorbate <=> L-xylo-Hexulonolactone (R00647). Non-enzymatic. Alternatively: L-Gulono-1,4-lactone + Oxygen <=> Ascorbate + Hydrogen peroxide (R10053, EC 1.1.3.8). Catalysed by L-gulonolactone oxidase: 135441553.

Tryptophan metabolism, tryptophan => kynurenine => 2-aminomuconate (module M00038, complete in this genome):
Step 1: L-Tryptophan <=> L-Formylkynurenine. L-Tryptophan + Oxygen <=> L-Formylkynurenine (R00678, EC 1.13.11.11, 1.13.11.52). Catalysed by tryptophan 2,3-dioxygenase: TDO2 (135446657); indoleamine 2,3-dioxygenase: 135456910.
Step 2: L-Formylkynurenine <=> L-Kynurenine. L-Formylkynurenine + H2O <=> Formate + L-Kynurenine (R01959, EC 3.5.1.9). Catalysed by arylformamidase: AFMID (135455450).
Step 3: L-Kynurenine <=> 3-Hydroxy-L-kynurenine. L-Kynurenine + Oxygen + NADPH + H+ <=> 3-Hydroxy-L-kynurenine + NADP+ + H2O (R01960, EC 1.14.13.9). Catalysed by kynurenine 3-monooxygenase: KMO (135450250).
Step 4: 3-Hydroxy-L-kynurenine <=> 3-Hydroxyanthranilate. 3-Hydroxy-L-kynurenine + H2O <=> 3-Hydroxyanthranilate + L-Alanine (R02668, EC 3.7.1.3). Catalysed by kynureninase: KYNU (135450290).
Step 5: 3-Hydroxyanthranilate <=> 2-Amino-3-carboxymuconate semialdehyde. 3-Hydroxyanthranilate + Oxygen <=> 2-Amino-3-carboxymuconate semialdehyde (R02665, EC 1.13.11.6). Catalysed by 3-hydroxyanthranilate 3,4-dioxygenase: HAAO (135444975).
Step 6: 2-Amino-3-carboxymuconate semialdehyde <=> 2-Aminomuconate semialdehyde. 2-Amino-3-carboxymuconate semialdehyde <=> 2-Aminomuconate semialdehyde + CO2 (R04323, EC 4.1.1.45). Catalysed by aminocarboxymuconate-semialdehyde decarboxylase: ACMSD (135450219).
Step 7: 2-Aminomuconate semialdehyde <=> 2-Aminomuconate. 2-Aminomuconate semialdehyde + NAD+ + H2O <=> 2-Aminomuconate + H+ + NADH (R03889, EC 1.2.1.32). Catalysed by aminomuconate-semialdehyde dehydrogenase: ALDH8A1 (135444861).

C5 isoprenoid biosynthesis, mevalonate pathway (module M00095, complete in this genome):
Step 1: Acetyl-CoA <=> Acetoacetyl-CoA. Reaction R00238 (ACAT2, ACAT1, ACAA2, HADHB, ACAA1), as in step 28 of module M00087.
Step 2: Acetoacetyl-CoA + Acetyl-CoA <=> (S)-3-Hydroxy-3-methylglutaryl-CoA. (S)-3-Hydroxy-3-methylglutaryl-CoA + CoA <=> Acetyl-CoA + H2O + Acetoacetyl-CoA (R01978, EC 2.3.3.10). Catalysed by hydroxymethylglutaryl-CoA synthase: HMGCS2 (135451068), HMGCS1 (135459624).
Step 3: (S)-3-Hydroxy-3-methylglutaryl-CoA <=> (R)-Mevalonate. (R)-Mevalonate + CoA + 2 NADP+ <=> (S)-3-Hydroxy-3-methylglutaryl-CoA + 2 NADPH + 2 H+ (R02082, EC 1.1.1.34). Catalysed by hydroxymethylglutaryl-CoA reductase (NADPH): HMGCR (135459766).
Step 4: (R)-Mevalonate <=> (R)-5-Phosphomevalonate. ATP + (R)-Mevalonate <=> ADP + (R)-5-Phosphomevalonate (R02245, EC 2.7.1.36). Catalysed by mevalonate kinase: MVK (135454628).
Step 5: (R)-5-Phosphomevalonate <=> (R)-5-Diphosphomevalonate. ATP + (R)-5-Phosphomevalonate <=> ADP + (R)-5-Diphosphomevalonate (R03245, EC 2.7.4.2). Catalysed by phosphomevalonate kinase: PMVK (135457774).
Step 6: (R)-5-Diphosphomevalonate <=> Isopentenyl diphosphate. ATP + (R)-5-Diphosphomevalonate <=> ADP + Orthophosphate + Isopentenyl diphosphate + CO2 (R01121, EC 4.1.1.33). Catalysed by diphosphomevalonate decarboxylase: MVD (135452642).
Step 7: Isopentenyl diphosphate <=> Dimethylallyl diphosphate (R01123, EC 5.3.3.2). Catalysed by isopentenyl-diphosphate Delta-isomerase: IDI1 (135443598).

Steroid hormone biosynthesis, cholesterol => pregnenolone => progesterone (module M00107, complete in this genome):
Step 1: Cholesterol <=> 20alpha-Hydroxycholesterol. Cholesterol + Oxygen + 2 H+ + 2 Reduced adrenal ferredoxin <=> 20alpha-Hydroxycholesterol + H2O + 2 Oxidized adrenal ferredoxin (R01454, EC 1.14.15.6). Catalysed by cholesterol monooxygenase (side-chain-cleaving): 135452425.
Step 2: 20alpha-Hydroxycholesterol <=> 20alpha,22beta-Dihydroxycholesterol. 20alpha-Hydroxycholesterol + Oxygen + 2 Reduced adrenal ferredoxin + 2 H+ <=> 20alpha,22beta-Dihydroxycholesterol + H2O + 2 Oxidized adrenal ferredoxin (R04854, EC 1.14.15.6). Catalysed by cholesterol monooxygenase (side-chain-cleaving): 135452425.
Step 3: From the substrate of step 1: Cholesterol <=> 22(R)-Hydroxycholesterol. Cholesterol + Oxygen + 2 Reduced adrenal ferredoxin + 2 H+ <=> 22(R)-Hydroxycholesterol + H2O + 2 Oxidized adrenal ferredoxin (R02723, EC 1.14.15.6). Catalysed by cholesterol monooxygenase (side-chain-cleaving): 135452425.
Step 4: 22(R)-Hydroxycholesterol <=> 20alpha,22beta-Dihydroxycholesterol. 22(R)-Hydroxycholesterol + Oxygen + 2 Reduced adrenal ferredoxin + 2 H+ <=> 20alpha,22beta-Dihydroxycholesterol + H2O + 2 Oxidized adrenal ferredoxin (R04855, EC 1.14.15.6). Catalysed by cholesterol monooxygenase (side-chain-cleaving): 135452425.
Step 5: 20alpha,22beta-Dihydroxycholesterol <=> Pregnenolone. 20alpha,22beta-Dihydroxycholesterol + Oxygen + 2 Reduced adrenal ferredoxin + 2 H+ <=> 4-Methylpentanal + Pregnenolone + 2 H2O + 2 Oxidized adrenal ferredoxin (R03933, EC 1.14.15.6). Catalysed by cholesterol monooxygenase (side-chain-cleaving): 135452425.
Step 6: Pregnenolone <=> Progesterone. Pregnenolone + NAD+ <=> Progesterone + NADH + H+ (R02216, EC 1.1.1.145, 5.3.3.1). Catalysed by 3beta-hydroxy-Delta5-steroid dehydrogenase / steroid Delta-isomerase: 135452668.

C19/C18-Steroid hormone biosynthesis, pregnenolone => androstenedione => estrone (module M00110, complete in this genome):
Step 1: Pregnenolone <=> 17alpha-Hydroxypregnenolone. Pregnenolone + [Reduced NADPH---hemoprotein reductase] + Oxygen <=> 17alpha-Hydroxypregnenolone + [Oxidized NADPH---hemoprotein reductase] + H2O (R03783, EC 1.14.14.19). Catalysed by steroid 17alpha-monooxygenase / 17alpha-hydroxyprogesterone deacetylase: 135449587.
Step 2: 17alpha-Hydroxypregnenolone <=> Dehydroepiandrosterone. 17alpha-Hydroxypregnenolone + [Reduced NADPH---hemoprotein reductase] + Oxygen <=> Dehydroepiandrosterone + Acetate + [Oxidized NADPH---hemoprotein reductase] + H2O (R08517, EC 1.14.14.32). Catalysed by steroid 17alpha-monooxygenase / 17alpha-hydroxyprogesterone deacetylase: 135449587.
Step 3: Dehydroepiandrosterone <=> Androstenedione. Dehydroepiandrosterone + NAD+ <=> Androstenedione + NADH + H+ (R01837, EC 1.1.1.145, 5.3.3.1). Catalysed by 3beta-hydroxy-Delta5-steroid dehydrogenase / steroid Delta-isomerase: 135452668.
Step 4: Androstenedione <=> 19-Hydroxyandrost-4-ene-3,17-dione. Androstenedione + [Reduced NADPH---hemoprotein reductase] + Oxygen <=> 19-Hydroxyandrost-4-ene-3,17-dione + [Oxidized NADPH---hemoprotein reductase] + H2O (R01840, EC 1.14.14.14). Catalysed by aromatase: 135452040.
Step 5: 19-Hydroxyandrost-4-ene-3,17-dione <=> 19-Oxoandrost-4-ene-3,17-dione. 19-Hydroxyandrost-4-ene-3,17-dione + [Reduced NADPH---hemoprotein reductase] + Oxygen <=> 19-Oxoandrost-4-ene-3,17-dione + [Oxidized NADPH---hemoprotein reductase] + 2 H2O (R04759, EC 1.14.14.14). Catalysed by aromatase: 135452040.
Step 6: 19-Oxoandrost-4-ene-3,17-dione <=> Estrone. 19-Oxoandrost-4-ene-3,17-dione + Oxygen + [Reduced NADPH---hemoprotein reductase] <=> Estrone + Formate + [Oxidized NADPH---hemoprotein reductase] + H2O (R02351, EC 1.14.14.14). Catalysed by aromatase: 135452040.

Pyrimidine degradation, uracil => beta-alanine, thymine => 3-aminoisobutanoate (module M00046, complete in this genome):
Step 1: Uracil <=> 5,6-Dihydrouracil. 5,6-Dihydrouracil + NADP+ <=> Uracil + NADPH + H+ (R00978, EC 1.3.1.2). Catalysed by dihydropyrimidine dehydrogenase (NADP+): DPYD (135450928).
Step 2: 5,6-Dihydrouracil <=> 3-Ureidopropionate. 5,6-Dihydrouracil + H2O <=> 3-Ureidopropionate (R02269, EC 3.5.2.2). Catalysed by dihydropyrimidinase: DPYS (135443354).
Step 3: 3-Ureidopropionate <=> beta-Alanine. 3-Ureidopropionate + H2O <=> beta-Alanine + CO2 + Ammonia (R00905, EC 3.5.1.6). Catalysed by beta-ureidopropionase: UPB1 (135454442).
Step 4: New starting compound: Thymine <=> (R)-5,6-Dihydrothymine. (R)-5,6-Dihydrothymine + NADP+ <=> Thymine + NADPH + H+ (R01415, EC 1.3.1.2). Catalysed by dihydropyrimidine dehydrogenase (NADP+): DPYD.
Step 5: (R)-5,6-Dihydrothymine <=> (R)-3-Ureidoisobutyrate. (R)-5,6-Dihydrothymine + H2O <=> (R)-3-Ureidoisobutyrate (R03055, EC 3.5.2.2). Catalysed by dihydropyrimidinase: DPYS.
Step 6: (R)-3-Ureidoisobutyrate <=> (R)-3-Amino-2-methylpropanoate. (R)-3-Ureidoisobutyrate + H2O <=> (R)-3-Amino-2-methylpropanoate + CO2 + Ammonia (R04666, EC 3.5.1.6). Catalysed by beta-ureidopropionase: UPB1.

Tyrosine degradation, tyrosine => homogentisate (module M00044, complete in this genome):
Step 1: L-Tyrosine <=> 3-(4-Hydroxyphenyl)pyruvate. L-Tyrosine + 2-Oxoglutarate <=> 3-(4-Hydroxyphenyl)pyruvate + L-Glutamate (R00734, EC 2.6.1.1, 2.6.1.5). Catalysed by tyrosine aminotransferase: TAT; aspartate aminotransferase, cytoplasmic: GOT1 (135449415); aspartate aminotransferase, mitochondrial: GOT2 (135452748). Alternatively: L-Tyrosine + H2O + Oxygen <=> 3-(4-Hydroxyphenyl)pyruvate + Ammonia + Hydrogen peroxide (R00729, EC 1.4.3.2). Catalysed by L-amino-acid oxidase: IL4I1 (135460721).
Step 2: 3-(4-Hydroxyphenyl)pyruvate <=> Homogentisate. 3-(4-Hydroxyphenyl)pyruvate + Oxygen <=> Homogentisate + CO2 (R02521, EC 1.13.11.27). Catalysed by 4-hydroxyphenylpyruvate dioxygenase: HPD (135454587).
Step 3: Homogentisate <=> 4-Maleylacetoacetate. Homogentisate + Oxygen <=> 4-Maleylacetoacetate (R02519, EC 1.13.11.5). Catalysed by homogentisate 1,2-dioxygenase: HGD (135442674).
Step 4: 4-Maleylacetoacetate <=> 4-Fumarylacetoacetate (R03181, EC 5.2.1.2). Catalysed by maleylacetoacetate isomerase: GSTZ1 (135449272).
Step 5: 4-Fumarylacetoacetate <=> Acetoacetate + Fumarate. Acetoacetate + Fumarate <=> 4-Fumarylacetoacetate + H2O (R01364, EC 3.7.1.2). Catalysed by fumarylacetoacetase: FAH (135452257).

Tetrahydrobiopterin biosynthesis, GTP => BH4 (module M00842, complete in this genome):
Step 1: GTP <=> Formamidopyrimidine nucleoside triphosphate. GTP + H2O <=> Formamidopyrimidine nucleoside triphosphate (R00428, EC 3.5.4.16). Catalysed by GTP cyclohydrolase IA: GCH1 (135449189).
Step 2: Formamidopyrimidine nucleoside triphosphate <=> 2,5-Diaminopyrimidine nucleoside triphosphate. Formamidopyrimidine nucleoside triphosphate + H2O <=> 2,5-Diaminopyrimidine nucleoside triphosphate + Formate (R05046, EC 3.5.4.16). Catalysed by GTP cyclohydrolase IA: GCH1.
Step 3: 2,5-Diaminopyrimidine nucleoside triphosphate <=> 2,5-Diamino-6-(5'-triphosphoryl-3',4'-trihydroxy-2'-oxopentyl)-amino-4-oxopyrimidine (R05048, EC 3.5.4.16). Catalysed by GTP cyclohydrolase IA: GCH1.
Step 4: 2,5-Diamino-6-(5'-triphosphoryl-3',4'-trihydroxy-2'-oxopentyl)-amino-4-oxopyrimidine <=> 7,8-Dihydroneopterin 3'-triphosphate. 7,8-Dihydroneopterin 3'-triphosphate + H2O <=> 2,5-Diamino-6-(5'-triphosphoryl-3',4'-trihydroxy-2'-oxopentyl)-amino-4-oxopyrimidine (R04639, EC 3.5.4.16). Catalysed by GTP cyclohydrolase IA: GCH1.
Step 5: 7,8-Dihydroneopterin 3'-triphosphate <=> 6-Pyruvoyltetrahydropterin. 7,8-Dihydroneopterin 3'-triphosphate <=> 6-Pyruvoyltetrahydropterin + Triphosphate (R04286, EC 4.2.3.12). Catalysed by 6-pyruvoyltetrahydropterin/6-carboxytetrahydropterin synthase: PTS (135457518).
Step 6: 6-Pyruvoyltetrahydropterin <=> Tetrahydrobiopterin. Tetrahydrobiopterin + 2 NADP+ <=> 6-Pyruvoyltetrahydropterin + 2 NADPH + 2 H+ (R08208, EC 1.1.1.153). Catalysed by sepiapterin reductase: SPR (135447204).

Pyrimidine deoxyribonucleotide biosynthesis, UDP => dTTP (module M00938, complete in this genome):
Step 1: UDP <=> dUDP. Reaction R02018 (RRM1, RRM2B, RRM2), as in step 7 of module M00053.
Step 2: dUDP <=> dUTP. Reaction R02331 (AK9), as in step 8 of module M00053.
Step 3: dUTP <=> dUMP. dUTP + H2O <=> dUMP + Diphosphate (R02100, EC 3.6.1.23). Catalysed by dUTP diphosphatase: DUT (135452362).
Step 4: dUMP <=> dTMP. dUMP + 5,10-Methylenetetrahydrofolate <=> Dihydrofolate + dTMP (R02101, EC 2.1.1.45). Catalysed by thymidylate synthase: TYMS (135443275).
Step 5: dTMP <=> dTDP. ATP + dTMP <=> ADP + dTDP (R02094, EC 2.7.4.9). Catalysed by dTMP kinase: DTYMK (135451542).
Step 6: dTDP <=> dTTP. ATP + dTDP <=> ADP + dTTP (R02093, EC 2.7.4.6). Catalysed by adenylate/nucleoside-diphosphate kinase: AK9.

C19-Steroid hormone biosynthesis, pregnenolone => testosterone => dihydrotestosterone (module M00976, complete in this genome):
Step 1: Pregnenolone <=> 17alpha-Hydroxypregnenolone. Reaction R03783 (135449587), as in step 1 of module M00110.
Step 2: 17alpha-Hydroxypregnenolone <=> Dehydroepiandrosterone. Reaction R08517 (135449587), as in step 2 of module M00110.
Step 3: Dehydroepiandrosterone <=> Androstenedione. Reaction R01837 (135452668), as in step 3 of module M00110.
Step 4: Androstenedione <=> Testosterone. Testosterone + NAD+ <=> Androstenedione + NADH + H+ (R01836, EC 1.1.1.239). Catalysed by 17beta-estradiol 17-dehydrogenase / 3alpha(17beta)-hydroxysteroid dehydrogenase (NAD+): HSD17B2 (135452754). Alternatively: Testosterone + NADP+ <=> Androstenedione + NADPH + H+ (R01838, EC 1.1.1.64). Catalysed by testosterone 17beta-dehydrogenase (NADP+): HSD17B3 (135459654).
Step 5: Testosterone <=> Dihydrotestosterone. Dihydrotestosterone + NADP+ <=> Testosterone + NADPH + H+ (R02497, EC 1.3.1.22). Catalysed by 3-oxo-5-alpha-steroid 4-dehydrogenase 1: SRD5A1 (135444216); 3-oxo-5-alpha-steroid 4-dehydrogenase 2: SRD5A2 (135445773); 3-oxo-5-alpha-steroid 4-dehydrogenase 3 / polyprenol reductase: SRD5A3 (135446534).

Guanine ribonucleotide biosynthesis, IMP => GDP,GTP (module M00050, complete in this genome):
Step 1: IMP <=> Xanthosine 5'-phosphate. IMP + NAD+ + H2O <=> Xanthosine 5'-phosphate + NADH + H+ (R01130, EC 1.1.1.205). Catalysed by IMP dehydrogenase: IMPDH1 (135442866), IMPDH2 (135453227).
Step 2: Xanthosine 5'-phosphate <=> GMP. ATP + Xanthosine 5'-phosphate + Ammonia <=> AMP + Diphosphate + GMP (R01230, EC 6.3.5.2). Catalysed by GMP synthase (glutamine-hydrolysing): GMPS (135451483). Alternatively: ATP + Xanthosine 5'-phosphate + L-Glutamine + H2O <=> AMP + Diphosphate + GMP + L-Glutamate (R01231, EC 6.3.5.2). Catalysed by GMP synthase (glutamine-hydrolysing): GMPS.
Step 3: GMP <=> GDP. ATP + GMP <=> ADP + GDP (R00332, EC 2.7.4.8). Catalysed by guanylate kinase: GUK1 (135443522).
Step 4: GDP <=> GTP. ATP + GDP <=> ADP + GTP (R00330, EC 2.7.4.6). Catalysed by adenylate/nucleoside-diphosphate kinase: AK9.

Pyrimidine ribonucleotide biosynthesis, UMP => UDP/UTP,CDP/CTP (module M00052, complete in this genome):
Step 1: UMP <=> UDP. ATP + UMP <=> ADP + UDP (R00158, EC 2.7.4.14). Catalysed by UMP-CMP kinase: CMPK1 (135451175); UMP-CMP kinase 2, mitochondrial: CMPK2 (135446368).
Step 2: UDP <=> UTP. ATP + UDP <=> ADP + UTP (R00156, EC 2.7.4.6). Catalysed by adenylate/nucleoside-diphosphate kinase: AK9.
Step 3: UTP <=> CTP. ATP + UTP + Ammonia <=> ADP + Orthophosphate + CTP (R00571, EC 6.3.4.2). Catalysed by CTP synthase: CTPS2 (135445488), CTPS1 (135457163). Alternatively: ATP + UTP + L-Glutamine + H2O <=> ADP + Orthophosphate + CTP + L-Glutamate (R00573, EC 6.3.4.2). Catalysed by CTP synthase: CTPS2, CTPS1.
Step 4: CTP <=> CDP. ATP + CDP <=> ADP + CTP (R00570, EC 2.7.4.6). Catalysed by adenylate/nucleoside-diphosphate kinase: AK9.

C1-unit interconversion, eukaryotes (module M00141, complete in this genome):
Step 1: Tetrahydrofolate <=> 5,10-Methylenetetrahydrofolate. 5,10-Methylenetetrahydrofolate + Glycine + H2O <=> Tetrahydrofolate + L-Serine (R00945, EC 2.1.2.1). Catalysed by glycine hydroxymethyltransferase: SHMT1 (135454344), SHMT2 (135459101).
Step 2: 5,10-Methylenetetrahydrofolate <=> 5,10-Methenyltetrahydrofolate. 5,10-Methylenetetrahydrofolate + NADP+ <=> 5,10-Methenyltetrahydrofolate + NADPH (R01220, EC 1.5.1.5). Catalysed by methylenetetrahydrofolate dehydrogenase (NADP+) / methenyltetrahydrofolate cyclohydrolase / formyltetrahydrofolate synthetase: MTHFD1 (135448400). Alternatively: 5,10-Methylenetetrahydrofolate + NAD+ <=> 5,10-Methenyltetrahydrofolate + NADH (R01218, EC 1.5.1.15). Catalysed by methylenetetrahydrofolate dehydrogenase(NAD+) / 5,10-methenyltetrahydrofolate cyclohydrolase: MTHFD2L (135446924), MTHFD2 (135457002).
